Reactions with no subsystem in Noviherbaspirillum massiliense JC206
Subsystem of 1095769.4 (emmamglass/ProbioticsAndWomensHealth), a genome-scale metabolic model of Noviherbaspirillum massiliense JC206. It holds 113 reactions and 228 genes.
The model names genes by KEGG entries, such as rpb:RPB_1148. These are probably homologs, not this organism's own genes.

- 5beta-Cholestane-3alpha,7alpha,26-triol + NAD <=> 3alpha,7alpha-Dihydroxy-5beta-cholestan-26-al + NADH + H+ in the cytosol. rxn03282 (EC 1.1.1.1), encoded by rpb:RPB_1148 or bxe:Bxe_B2518 or trb:HB776_18375 or xom:XOO1325 or bcn:Bcen_4360 or trb:HB776_05105.
- H2O + NAD + 3alpha,7alpha-Dihydroxy-5beta-cholestan-26-al <=> 3alpha,7alpha-Dihydroxy-5beta-cholestanate + NADH + 2 H+ in the cytosol. 3alpha,7alpha-Dihydroxy-5beta-cholestan-26-al:NAD+ oxidoreductase (EC 1.2.1.3), encoded by bxe:Bxe_A0172 or masy:DPH57_24730 or ctt:CtCNB1_3907 or sld:T261_0279.
- kdo2-lipid a + Undecaprenyl phosphate alpha-L-Ara4N <=> alpha-Kdo-(2->4)-alpha-Kdo-(2->6)-[4-P-L-Ara4N]-lipid A + (2Z,6Z,10Z,14Z,18Z,22Z,26Z,30Z,34E,38E)-3,7,11,15,19,23,27,31,35,39,43-undecamethyltetratetraconta-2,6,10,14,18,22,26,30,34,38,42-undecaen-1-yl phosphate in the cytosol. 4-amino-4-deoxy-alpha-L-arabinopyranosyl ditrans,octacis-undecaprenyl phosphate:KDO2-lipid A 4-amino-4-deoxy-alpha-L-arabinopyranosyltransferase (EC 2.4.2.43), encoded by hhc:M911_14950 or tgr:Tgr7_3093 or sniv:SFSGTM_08810 or alm:AO498_13515.
- Lipid IV(A) + Undecaprenyl phosphate alpha-L-Ara4N <=> Lipid IIA + (2Z,6Z,10Z,14Z,18Z,22Z,26Z,30Z,34E,38E)-3,7,11,15,19,23,27,31,35,39,43-undecamethyltetratetraconta-2,6,10,14,18,22,26,30,34,38,42-undecaen-1-yl phosphate in the cytosol. Undecaprenyl Phosphate-Alpha-L-Ara4N Transferase (EC 2.4.2.43), encoded by hhc:M911_14950 or tgr:Tgr7_3093 or sniv:SFSGTM_08810 or alm:AO498_13515.
- kdo2-lipid iva + Undecaprenyl phosphate alpha-L-Ara4N <=> 4'-alpha-L-Ara4N-alpha-KDO-(2->4)-alpha-KDO-(2->6)-lipid IVA + (2Z,6Z,10Z,14Z,18Z,22Z,26Z,30Z,34E,38E)-3,7,11,15,19,23,27,31,35,39,43-undecamethyltetratetraconta-2,6,10,14,18,22,26,30,34,38,42-undecaen-1-yl phosphate in the cytosol. Undecaprenyl Phosphate-Alpha-L-Ara4N Transferase (EC 2.4.2.43), encoded by hhc:M911_14950 or tgr:Tgr7_3093 or sniv:SFSGTM_08810 or alm:AO498_13515.
- (2Z,6Z,10Z,14Z,18Z,22Z,26Z,30Z,34E,38E)-3,7,11,15,19,23,27,31,35,39,43-undecamethyltetratetraconta-2,6,10,14,18,22,26,30,34,38,42-undecaen-1-yl phosphate + UDP-glucose <=> alpha-D-Glucopyranosyl-diphospho-ditrans,octacis-undecaprenol + UMP in the cytosol. UDP-glucose:ditrans,octacis-undecaprenyl-phosphate glucose phosphotransferase (EC 2.7.8.31), encoded by pbor:BSF38_00473 or hni:W911_04430 or psd:DSC_07625.
- H2S2O3 + O-Acetyl-L-serine + trdrd <=> Acetate + Sulfite + H+ + L-Cysteine + trdox in the cytosol. O3-Acetyl-L-serine acetate-lyase (adding hydrogen sulfide) (EC 2.5.1.47, 2.5.1.49), encoded by npn:JI59_20670 or nok:FAY22_19370 or salo:EF888_15515 or jaj:EKL02_11315 or rpm:RSPPHO_02409 or nok:FAY22_10345 or pfla:Pflav_073950.
- Citrate <=> Acetate + Oxaloacetate in the cytosol. Citrate Oxaloacetate-Lyase (Forming Acetate From The Pro-S Carboxymethyl Group Of Citrate) (EC 4.1.3.6), encoded by nok:FAY22_09770 or masw:AM586_26015.
- Malonate + H+ + Acetyl-ACP <=> Acetate + Malonyl-acyl-carrierprotein- in the cytosol. acetyl-[acyl-carrier-protein]: malonateS-[acyl-carrier-protein]transferase (EC 2.3.1.187), encoded by nok:FAY22_00985.
- 3 H2O + NADP + H2S <=> NADPH + 5 H+ + Sulfite in the cytosol. Hydrogen Sulfide Nadp Oxidoreductase, encoded by nok:FAY22_11075.
- 0.5 L-Alanine + 0.25 L-Arginine + 0.5 L-Asparagine + 0.5 L-Aspartate + 0.05 L-Cysteine + 0.25 L-Glutamine + 0.5 L-Glutamate + 0.5 Glycine + 0.05 L-Histidine + 0.5 L-Isoleucine + 0.5 L-Leucine + 0.5 L-Lysine + 0.25 L-Methionine + 0.5 L-Phenylalanine + 0.25 L-Proline + 0.5 L-Serine + 0.5 L-Threonine + 0.05 L-Tryptophan + 0.25 L-Tyrosine + 0.5 L-Valine + H2O + 20 ATP => Protein biosynthesis + 20 ADP + 20 Phosphate in the cytosol. Protein biosynthesis, no gene assigned.
- 0.4 Protein biosynthesis + 0.15 RNA transcription + 0.05 DNA replication + 0.05 Lipid + 0.2 Cofactor Pool + 20 H2O + 20 ATP => Biomass + 20 ADP + 20 Phosphate in the cytosol. Biomass Reaction, no gene assigned.
- 4 Cytochrome c2+ + O2 + 4 H+ <=> 4 Cytochrome c3+ + 2 H2O in the cytosol. Cytochrome C Oxidase (EC 1.7.2.1, 1.9.3.1), encoded by nok:FAY22_14625 or nok:FAY22_14645 or hhy:Halhy_4875 or nok:FAY22_08075 or care:LT85_3064 or com:CMT41_14225 or pol:Bpro_0728 or reu:Reut_B3635 or nok:FAY22_08070 or pcj:CUJ87_01430 or cox:E0W60_04105 or rhj:HZY79_01585 or nok:FAY22_14640 or care:LT85_0605 or nok:FAY22_08065.
- 2 GTP <=> cdiGMP + 2 PPi + 2 H+ in the cytosol. Pled (EC 2.7.7.65), encoded by dal:Dalk_2974 or agi:FSB73_00360 or jaz:YQ44_08590 or ppd:Ppro_0115 or dsf:UWK_03168 or mbu:Mbur_2108 or let:O77CONTIG1_02392 or dov:DSCO28_44460 or nde:NIDE0390 or woc:BA177_04115 or mag:amb3451 or jaj:EKL02_14115 or rca:Rcas_0743 or gca:Galf_1641 or nap:C3L23_05350 or syj:D082_17190 or arp:NIES39_C01090 or afw:Anae109_2257 or rpod:E0E05_07375 or gba:J421_2715 or mum:FCL38_02605 or geh:HYN69_04930 or fgg:FSB75_09435 or nmu:Nmul_A1501 or sulf:CAP31_05005 or chri:DK842_08895 or slac:SKTS_20840 or gen:GM3709_169 or ade:Adeh_0571 or slac:SKTS_23530 or pmob:HG718_05420 or mlg:CWB41_12510 or gba:J421_2398 or nim:W01_15340 or dti:Desti_0042 or hja:BST95_07625 or seds:AAY24_11500 or meti:DK427_11470 or sur:STAUR_2299 or ank:AnaeK_3557 or rbs:RHODOSMS8_03180 or nok:FAY22_10485 or vbh:CMV30_08950 or mej:Q7A_2577.
- H2O + cdiGMP <=> 5'-Phosphoguanylyl(3'->5')guanosine + H+ in the cytosol. Phosphodiesterase (Misleading) (EC 3.1.4.52), encoded by ccr:CC_3396 or gxy:GLX_04210 or gxl:H845_1457 or amg:AMEC673_16000 or lbq:CKQ53_14005 or esc:Entcl_0775 or kna:B0W47_00965.
- D-Glucuronyl-N-acetyl-1,3-beta-D-galactosaminylproteoglycan + UDP-N-acetyl-D-galactosamine <=> N-Acetyl-beta-D-galactosaminyl-1,4-beta-D-glucuronyl-N-acetyl-1,3- beta-D-galactosaminylproteoglycan + UDP in the cytosol. Udp-N-Acetyl-D-Galactosamine:D-Glucuronyl-N-Acetyl-1,3-Beta-D-Galactosaminylproteoglycan Beta-1,4-N-Acetylgalactosaminyltransferase (EC 2.4.1.175), encoded by this:HZT40_01845.
- Base Q + tRNA guanine <=> tRNA queuine + Guanine in the cytosol. tRNA-guanine:queuine tRNA-ribosyltransferase (EC 2.4.2.29), encoded by nok:FAY22_21845 or psf:PSE_3210.
- 5 PRPP + 3 Quinolinate + H+ => 13 CO + 3 Nicotinate ribonucleotide + 6 PPi in the cytosol. Nicotinate Nucleotide Pyrophosphate Phosphoribosyltransferase Carboxylating, encoded by nok:FAY22_06480.
- tRNA containing cnm5s2U + H2O + O2 <=> Glyoxalate + tRNA containing 5-aminomethyl-2-thiouridine + H2O2 in the cytosol. tRNA containing 5-carboxymethylaminomethyl-2-thiouridine:oxygenoxidoreductase (EC 1.5.3.-), encoded by azd:CDA09_14550.
- tRNA containing 5-aminomethyl-2-thiouridine + S-Adenosyl-L-methionine <=> tRNA containing 5-methylaminomethyl-2-thiouridylate + S-Adenosyl-homocysteine + H+ in the cytosol. S-adenosyl-L-methionine:tRNA 5-methylaminomethyl-2-thiouridinemethyltransferase (EC 2.1.1.61), encoded by azd:CDA09_14550.
- Cobalt-precorrin 6B + 2 S-Adenosyl-L-methionine <=> Cobalt-precorrin 8 + CO2 + 2 S-Adenosyl-homocysteine + H+ in the cytosol. precorrin-6Y C5,15-methyltransferase (decarboxylating) (EC 2.1.1.132), encoded by lru:HMPREF0538_20904 or lio:JL53_06625.
- Adenylylselenate + ATP <=> 3'-Phosphoadenylylselenate + ADP + H+ in the cytosol. ATP:adenylylsulfate 3'-phosphotransferase (EC 2.7.1.25), encoded by bra:BRADO1063 or bsym:CIT39_26695 or rha:RHA1_ro01267 or sno:Snov_3279 or rpt:Rpal_0824 or nmv:NITMOv2_0338.
- 15-cis-Phytoene + 2 Plastoquinone <=> (6E,10Z,12E,14E,16Z,18E,20E,22Z,26E)-2,6,10,14,19,23,27,31-octamethyldotriaconta-2,6,10,12,14,16,18,20,22,26,30-undecaene + 2 Plastoquinol in the cytosol. 15-cis-phytoene:plastoquinone oxidoreductase (EC 1.3.5.5), encoded by sva:SVA_2656.
- 15-cis-Phytoene => 9,9'-Di-cis-zeta-carotene + 4 H+ in the cytosol. R07510 (EC 1.14.99.-), encoded by sva:SVA_2656.
- UDP-glucose + H2O + NAD => NADH + 4 H+ + UDPglucuronate in the cytosol. Udp Glucose Nad 6 Oxidoreductase, encoded by nok:FAY22_12645.
- N-Acetyl-beta-D-galactosaminyl-(1->4)-beta-D- glucuronosylproteoglycan + UDPglucuronate <=> beta-D-Glucuronosyl-(1->3)-N-acetyl-beta-D-galactosaminyl-(1->4)- beta-D-glucuronosylproteoglycan + UDP in the cytosol. Alpha-D-Glucuronate:N-Acetyl-Beta-D-Galactosaminyl-(1->4)-Beta-D-Glucuronosyl-Proteoglycan 3-Beta-Glucuronosyltransferase (EC 2.4.1.226), encoded by this:HZT40_01845.
- Diphthine + ATP + NH3 <=> Diphthamide + ADP + Phosphate + H+ in the cytosol. Diphthine:ammonia ligase (ADP-forming) (EC 6.3.1.14, 6.3.2.22), encoded by chrm:FYK34_07245.
- NAD + 4-(Phosphonooxy)-threonine => NADH + CO2 + 3-Amino-2-oxopropyl phosphate in the cytosol. 4-(phosphonooxy)threonine:NAD oxidoreductase (EC 1.1.1.262), encoded by nok:FAY22_00090 or rhj:HZY79_12550 or por:APT59_10120.
- CTP + tRNA with a 3' cytidine <=> tRNA with a 3' CC + PPi + H+ in the cytosol. CTP:tRNA cytidylyltransferase (EC 2.7.7.72), encoded by asac:ATHSA_1830 or dtu:Dtur_1497 or dae:Dtox_0608 or nok:FAY22_14830 or hhl:Halha_0606 or bbat:Bdt_1797.
- tRNA with a 3' CC + ATP <=> tRNA with a 3' CCA end + PPi + H+ in the cytosol. ATP:tRNA adenylyltransferase (EC 2.7.7.72), encoded by asac:ATHSA_1830 or dtu:Dtur_1497 or dae:Dtox_0608 or nok:FAY22_14830 or hhl:Halha_0606 or bbat:Bdt_1797.
- 3-Oxo-2-methylpropanoate + NAD + CoA <=> NADH + CO2 + Propionyl-CoA in the cytosol. 2-Methyl-3-oxopropanoate:NAD+ oxidoreductase (CoA-propanoylating) (EC 1.2.1.27), encoded by jaj:EKL02_01150.
- tRNA uridine + C15812 + ATP <=> tRNA containing s2U + C15811 + PPi + AMP in the cytosol. [enzyme]-S-sulfanylcysteine:tRNA-uridine sulfurtransferase(ATP-hydrolysing) (EC 2.8.1.4), encoded by fph:Fphi_1863 or rxy:Rxyl_1354 or nok:FAY22_00035.
- N-Acetylmuramoyl-Ala + H2O <=> N-Acetyl-D-muramoate + L-Alanine in the cytosol. N-Acetylmuramoyl-Ala amidohydrolase (EC 3.5.1.28), encoded by ssyi:EKG83_46505 or nok:FAY22_00210 or ssr:SALIVB_1124 or roc:HF520_02550 or top:TOPB45_0428 or mgry:MSR1_25700.
- Se-Adenosylselenohomocysteine + H2O <=> Selenohomocysteine + Adenosine in the cytosol. Se-Adenosylselenohomocysteine hydrolase (EC 3.3.1.1), encoded by nok:FAY22_14865.
- Acyl-[acyl-carrier protein] + NADP <=> trans-2,3-Dehydroacyl-[acyl-carrier protein] + NADPH + H+ in the cytosol. 1.3.1.10-RXN (EC 1.3.1.104, 1.3.1.39), encoded by mms:mma_1203.
- ATP + D-Fructose <=> ADP + H+ + D-fructose-6-phosphate in the cytosol. Fructokinase (EC 2.7.1.1, 2.7.1.4), encoded by micg:GJV80_01630.
- Citrate <=> Isocitrate in the cytosol. Aconitate Hydratase, Glyoxysome (EC 4.2.1.3), encoded by nok:FAY22_09780 or pol:Bpro_3871 or hjo:AY555_04600.
- N-Acyl-L-homoserine lactone + H2O <=> N-Acyl-L-homoserine + H+ in the cytosol. N-acyl-L-homoserine-lactone lactonohydrolase (EC 3.1.1.81), encoded by mmar:MODMU_2622 or ceu:A7L45_08090.
- NAD + Dihydrolipoamide <=> Lipoamide + NADH + H+ in the cytosol. Dihydrolipoamide Dehydrogenase (EC 1.8.1.4), encoded by mms:mma_0676 or nok:FAY22_09715.
- Pyruvate + H+ + Lipoamide => CO2 + S-Acetyldihydrolipoamide in the cytosol. PYRUVATEDECARB-RXN (EC 1.2.4.1), encoded by nok:FAY22_11990.
- H+ + 3-Methyl-2-oxobutanoate + Lipoamide => S-(2-Methylpropionyl)-dihydrolipoamide + CO2 in the cytosol. 3-Methyl-2-Oxobutanoate:Lipoamide Oxidoreductase(Decarboxylating And Acceptor-2-Methylpropanoylating) (EC 1.2.4.4), encoded by rhr:CKA34_16450 or sta:STHERM_c19760.
- 2-Oxo-3-methylvalerate + H+ + Lipoamide <=> S-(2-Methylbutanoyl)-dihydrolipoamide + CO2 in the cytosol. 2-oxoisovalerate dehydrogenase, putative / 3-methyl-2-oxobutanoate dehydrogenase, putative / branched-chain alpha-keto acid dehydrogenase E1 alpha subunit, putative (EC 1.2.4.4), encoded by rhr:CKA34_16450 or sta:STHERM_c19760.
- 1,3-Bisphospho-D-glycerate + H2O => Phosphate + H+ + 3-Phosphoglycerate in the cytosol. Acylphosphatase (EC 3.6.1.7), encoded by nok:FAY22_20920.
- 2-Propyn-1-al + H2O + NAD <=> Propynoate + NADH + 2 H+ in the cytosol. 2-Propyn-1-al:NAD+ oxidoreductase (EC 1.2.1.3), encoded by bxe:Bxe_A0172 or masy:DPH57_24730 or ctt:CtCNB1_3907 or sld:T261_0279.
- ATP + N-Acetyl-beta-D-glucosamine <=> 2-acetamido-2-deoxy-1-O-phosphonato-alpha-D-glucopyranose + ADP + H+ in the cytosol. ATP:N-acetyl-D-glucosamine 1-phosphotransferase (EC 2.7.1.162), encoded by nok:FAY22_00075 or emx:FKV68_00190 or mbas:ALGA_0544.
- Monocarboxylic acid amide + H2O <=> NH3 + Carboxylic acid in the cytosol. Monocarboxylic acid amide amidohydrolase (EC 3.5.1.4), encoded by vei:Veis_0353 or rxy:Rxyl_0238 or lagg:B0E33_10030 or aon:DEH84_04545 or mmet:MCMEM_1022.
- 2-Glyceride + H2O <=> Carboxylic acid + H+ + Glycerol in the cytosol. 2-Acylglycerol Acylhydrolase (EC 3.1.1.23), encoded by limn:HKT17_09265 or theh:G7079_00095.
- 2 Phosphatidylglycerol dioctadecanoyl <=> Glycerol + cardiolipin tetraoctadecanoyl in the cytosol. cardiolipin synthase (periplasmic, n-C18:0), no gene assigned.
- cardiolipin tetraoctadecanoyl + H2O <=> Phosphatidylglycerol dioctadecanoyl + 1,2-dioctadecanoyl-sn-glycerol 3-phosphate in the cytosol. cardiolipin hydrolase (periplasm, n-C18:0), no gene assigned.
- 1,2-dioctadecanoyl-sn-glycerol 3-phosphate + H2O <=> ocdca + 2-octadecanoyl-sn-glycerol 3-phosphate + H+ in the cytosol. Phospholipase A1 (phosphatidate, n-C18:0) (periplasm) (EC 3.1.1.32), no gene assigned.
- H2O + 2-octadecanoyl-sn-glycerol 3-phosphate <=> 2 H+ + Glycerol-3-phosphate + ocdca in the cytosol. Lysophospholipase L2 (2-acylglycerophosphotidate, n-C18:0) (EC 3.1.1.5), no gene assigned.
- CDP-1,2-ditetradecanoylglycerol + Glycerol-3-phosphate <=> Phosphatidylglycerophosphate ditetradecanoyl + CMP in the cytosol. Phosphatidylglycerol synthase (n-C14:0) (EC 2.7.8.5), no gene assigned.
- 0.005 Phosphatidylglycerophosphate dihexadecanoyl + 0.005 Diglucosyl-1,2 dimyristoylglycerol + 0.005 Phosphatidylglycerophosphate ditetradecanoyl + 0.005 Phosphatidylglycerol dioctadecanoyl + 0.005 Diglucosyl-1,2 dipalmitoylglycerol + 0.005 Monoglucosyl-1,2 dipalmitoylglycerol + 0.005 Monoglucosyl-1,2 dimyristoylglycerol => Lipid in the cytosol. Lipid composition, no gene assigned.
- Glycerol-3-phosphate + Myristoyl-ACP <=> 1-tetradecanoyl-sn-glycerol 3-phosphate + ACP in the cytosol. glycerol-3-phosphate acyltransferase (C14:0) (EC 2.3.1.15), no gene assigned.
- 1-tetradecanoyl-sn-glycerol 3-phosphate + H+ + Myristoyl-ACP <=> 1,2-ditetradecanoyl-sn-glycerol 3-phosphate + ACP in the cytosol. 1-tetradecanoyl-sn-glycerol 3-phosphate O-acyltransferase (n-C14:0) (EC 2.3.1.51), no gene assigned.
- ATP + 1,2-Diacyl-sn-glycerol ditetradecanoyl <=> 1,2-ditetradecanoyl-sn-glycerol 3-phosphate + ADP in the cytosol. diacylglycerol kinase (n-C14:0) (EC 2.7.1.107), no gene assigned.
- CTP + 1,2-ditetradecanoyl-sn-glycerol 3-phosphate <=> PPi + H+ + CDP-1,2-ditetradecanoylglycerol in the cytosol. CDP-diacylglycerol synthetase (n-C14:0) (EC 2.7.7.41), no gene assigned.
- H2O + 2-hexadecanoyl-sn-glycerol 3-phosphate <=> 2 H+ + Glycerol-3-phosphate + Palmitate in the cytosol. Lysophospholipase L2 (2-acylglycerophosphotidate, n-C16:0) (EC 3.1.1.5), no gene assigned.
- Glycerol-3-phosphate + CDP-1,2-dihexadecanoylglycerol <=> CMP + Phosphatidylglycerophosphate dihexadecanoyl in the cytosol. Phosphatidylglycerol synthase (n-C16:0) (EC 2.7.8.5), no gene assigned.
- 7 H2O + ATP + 7 NAD + 8 CoA + Palmitate + 7 Ubiquinone-8 <=> 7 Ubiquinol-8 + 7 NADH + PPi + AMP + 8 Acetyl-CoA + 8 H+ in the cytosol. Fatty acid oxidation (hexadecanoate:ubiquinone), no gene assigned.
- Acetyl-CoA + Carboxybiotin-carboxyl-carrier protein <=> Malonyl-CoA + Holo-[carboxylase] in the cytosol. Acetyl-Coa Carboxylase (Biotin-Dependent) (EC 6.4.1.2), encoded by nok:FAY22_09495 or thg:TCELL_0933 or jal:BZG29_21925.
- H2CO3 + Holo-[carboxylase] + ATP <=> Carboxybiotin-carboxyl-carrier protein + ADP + Phosphate + H+ in the cytosol. biotin carboxylase (EC 6.3.4.14), encoded by nok:FAY22_13570.
- L-2-Amino-4-(hydroxymethylphosphinyl)butanoate + Acetyl-CoA <=> N-Acetylphinothricin + CoA + H+ in the cytosol. acetyl-CoA:phosphinothricin N-acetyltransferase (EC 2.3.1.183), encoded by mmw:Mmwyl1_0488.
- 8 H2O + ATP + 8 NAD + 9 CoA + ocdca + 8 Ubiquinone-8 <=> 8 NADH + PPi + AMP + 9 Acetyl-CoA + 9 H+ + 8 Ubiquinol-8 in the cytosol. Fatty acid oxidation (octadecanoate:ubiquinone), no gene assigned.
- 0.005 Mn2+ + 0.005 BIOT + 0.005 PAN + 0.005 Pyridoxol + 0.005 Folate + 0.005 Nicotinamide + 0.005 ABEE + 0.005 Riboflavin + 0.005 Thiamin + 0.005 Co2+ + 0.005 Mg + 0.005 Na+ + 0.005 Ca2+ + 0.005 Fe2+ + 0.005 K+ + 0.005 Cl- + 0.005 Acetyl-CoA + 0.0005 CoA + 0.0005 FAD + 0.005 NAD + 0.005 NADH + 0.005 NADP + 0.005 NADPH + 0.005 ATP + 0.005 ADP + 0.5 Phosphate + 0.005 PPi + 0.005 GTP + 0.005 GDP => Cofactor Pool in the cytosol. Cofactor Pool, no gene assigned.
- 1,2-dihexadecanoyl-sn-glycerol 3-phosphate + H2O <=> 2-hexadecanoyl-sn-glycerol 3-phosphate + H+ + Palmitate in the cytosol. Phospholipase A1 (phosphatidate, n-C16:0) (periplasm) (EC 3.1.1.32), no gene assigned.
- dTDPglucose <=> dTDP-galactose in the cytosol. dTDPglucose 4-epimerase (EC 5.1.3.2), encoded by mmw:Mmwyl1_0811 or dfd:Desfe_1210 or nok:FAY22_05590 or nok:FAY22_19855 or paby:Ga0080574_TMP3456.
- Methanol + H2O2 => 2 H2O + Formaldehyde in the cytosol. Methanol Hydrogen Peroxide Oxidoreductase (EC 1.11.1.21, 1.11.1.6, 1.11.1.7), encoded by rsa:RSal33209_0845 or nok:FAY22_17480.
- O2 + 2 Menaquinol <=> 2 H2O + 2 mql7 in the cytosol. menaquinol:O2 oxidoreductase (H+-transporting) (EC 1.10.3.12), encoded by afl:Aflv_0274 or lgz:NCTC10812_00019 or anx:ACH33_00660 or pvo:PVOR_12300.
- Ethanol + Q <=> Acetaldehyde + QH2 in the cytosol. ethanol:quinone oxidoreductase (EC 1.1.5.5), encoded by pcj:CUJ87_19865.
- Vitamin K + NADH + H+ <=> Reduced Vitamin K + NAD in the cytosol. NADH:(quinone-acceptor) oxidoreductase (EC 1.6.5.2), encoded by esj:SJ05684_b55300 or pact:CA264_10595 or bdz:DOM22_09755 or dat:HRM2_16600 or dgi:Desgi_2643 or nok:FAY22_16380 or mms:mma_2180 or chz:CHSO_2553.
- NADH + H+ + Oxidized glutathione <=> NAD + 2 GSH in the cytosol. glutathione-disulfide reductase (EC 1.8.1.7), encoded by mzh:Mzhil_1631 or xau:Xaut_2904.
- [Protein]-L-serine + UDP-N-acetylglucosamine <=> [Protein]-3-O-(N-acetyl-D-glucosaminyl)-L-serine + UDP in the cytosol. UDP-N-acetyl-D-glucosamine:protein-O-beta-N-acetyl-D-glucosaminyl transferase (EC 2.4.1.255), encoded by mthd:A3224_11795 or gim:F1728_12740 or pfe:PSF113_0741 or nok:FAY22_02590 or hadh:FRZ61_11600 or boh:AKI39_10420.
- UDP-L-arabinofuranose <=> UDP-L-arabinose in the cytosol. Os03g0599800 protein (EC 5.4.99.30), encoded by splk:AV944_09930 or mass:CR152_09410 or brh:RBRH_01460 or agv:OJF2_40660.
- 2 H+ + 2 Reducedferredoxin <=> 2 Oxidizedferredoxin + H2 in the cytosol. (FeFe)-hydrogenase (EC 1.12.7.2, 1.12.99.-), encoded by teu:TEU_02005 or thg:TCELL_1277 or emi:Emin_1130.
- Neurosporene + H2 => zeta-Carotene in the cytosol. Zeta Carotene Hydrogen Donor Oxygen Oxidoreductase, encoded by mum:FCL38_01890.
- Pyruvate + 2-Hydroxyethyl-ThPP <=> TPP + (2S)-2-hydroxy-2-methyl-3-oxobutanoate in the cytosol. (S)-2-Acetolactate pyruvate-lyase (carboxylating) (EC 2.2.1.6), encoded by ccup:BKK81_30315 or jlv:G3257_05740 or upv:EJN92_20780 or rub:GBA63_11955 or nok:FAY22_10070.
- 2-Oxobutyrate + 2-Hydroxyethyl-ThPP <=> TPP + 2-Aceto-2-hydroxybutanoate in the cytosol. (S)-2-Aceto-2-hydroxybutanoate pyruvate-lyase (carboxylating) (EC 2.2.1.6), encoded by ccup:BKK81_30315 or jlv:G3257_05740 or upv:EJN92_20780 or rub:GBA63_11955 or nok:FAY22_10070.
- Pyruvate + 2-Hydroxyethyl-ThPP <=> TPP + ALCTT in the cytosol. 2-Acetolactate pyruvate-lyase (carboxylating) (EC 2.2.1.6), encoded by ccup:BKK81_30315 or jlv:G3257_05740 or upv:EJN92_20780 or rub:GBA63_11955 or nok:FAY22_10070.
- Starch <=> Dextrin in the cytosol. Alpha-Amylase, Amy3, Putative / 1,4-Alpha-D-Glucan Glucanohydrolase, Putative (EC 3.2.1.1), encoded by nok:FAY22_05040.
- Cyanoglycoside + H2O <=> Cyanohydrin + D-Glucose in the cytosol. Cyanoglycoside glucohydrolase (EC 3.2.1.21), encoded by salh:HMF8227_00894 or mico:GDR74_09620.
- Galactose + D-Glucose => LACT + H2O in the cytosol. B-Galactosidase (EC 3.2.1.108, 3.2.1.23), encoded by tsc:TSC_c19250.
- L-methylmalonyl-CoA + H2O => CoA + H+ + Methylmalonate in the cytosol. rxn02425, encoded by cmb:CSW64_12085 or jaj:EKL02_06535.
- 4-Carboxy-4-hydroxy-2-oxoadipate <=> 4-Carboxy-2-oxo-3-hexenedioate + H2O in the cytosol. 4-Carboxy-4-hydroxy-2-oxoadipate hydro-lyase (EC 4.2.1.80), encoded by nok:FAY22_21570 or hht:F506_00465.
- 4-Carboxy-2-oxo-3-hexenedioate <=> 4-Carboxy-2-hydroxyhexa-2,4-dienedioate in the cytosol. 4-Carboxy-2-oxo-3-hexenedioate delta2,delta4-2-oxo,delta3-isomerase (EC 5.3.3.10), encoded by xyk:GT347_22815.
- D-Glc-beta-(1->4)-Glc-alpha-1-diphospho-ditrans,octacis-undecaprenol + GDP-mannose <=> D-Man-alpha-(1->3)-D-Glc-beta-(1->4)-D-Glc-alpha-1-diphospho-ditrans,octacis-undecaprenol + GDP in the cytosol. GDP-mannose:D-Glc-beta-(1->4)-Glc-alpha-1-diphospho-ditrans,octacis-undecaprenol 3-alpha-mannosyltransferase (EC 2.4.1.252), encoded by fes:HER31_17020.
- Se-Methylselenocysteine + (5-L-Glutamyl)-peptide <=> 5-L-Glutamyl-Se-methylselenocysteine + Peptide in the cytosol. (5-L-Glutamyl)-Peptide:Se-Methylselenocysteine 5-Glutamyltransferase (EC 2.3.2.2), encoded by nok:FAY22_02785 or aci:ACIAD0485 or eba:ebA2869.
- Leukotriene C4 + H2O <=> LTD4 + 2-Aminoglutaric acid in the cytosol. gamma-glutamyltranspeptidase family protein (EC 2.3.2.2), encoded by nok:FAY22_02785 or aci:ACIAD0485 or eba:ebA2869.
- 2-Aminoglutaric acid + H+ + L-3-Cyanoalanine => gamma-Glutamyl-3-aminopropiononitrile + H2O + CO2 in the cytosol. Gamma Glutamyl Beta Aminopropiononitrile Amidohydrolase, encoded by nok:FAY22_02785 or aci:ACIAD0485 or eba:ebA2869.
- H+ + Tartrate => CO2 + Glycerate in the cytosol. (R,R)-Tartrate Carboxy-Lyase (D-Glycerate-Forming) (EC 4.1.1.73), encoded by beba:BWI17_11840 or jsv:CNX70_04575.
- H2O + 2 NAD + L-Histidinol <=> 2 NADH + 3 H+ + L-Histidine in the cytosol. Histidinol dehydrogenase (EC 1.1.1.23), encoded by nok:FAY22_21025.
- H2O + ATP + Selenomethionine <=> Se-Adenosylselenomethionine + Phosphate + PPi + H+ in the cytosol. Atp:L-Selenomethione S-Adenosyltransferase (EC 2.5.1.6), encoded by dia:Dtpsy_0683.
- 7,8-Dihydrobiopterin + NADP <=> Sepiapterin + NADPH + H+ in the cytosol. 7,8-Dihydrobiopterin:NADP+ oxidoreductase (EC 1.1.1.153), encoded by samy:DB32_006871.
- Acyl-CoA + NADPH + 4 H+ + L-methylmalonyl-CoA <=> Multi-methyl-branched acyl-CoA + H2O + NADP + CoA + CO2 in the cytosol. Acyl-CoA:methylmalonyl-CoA C-acyltransferase (decarboxylating, oxoacyl- and enoyl-reducing) (EC 2.3.1.111), encoded by src:M271_05855.
- H2O + Adenosine 3-5-bisphosphate => Phosphate + AMP in the cytosol. 3'(2'),5'-BISPHOSPHATE-NUCLEOTIDASE-RXN (EC 3.1.3.7), encoded by dal:Dalk_2742 or kst:KSMBR1_2007 or cfu:CFU_1664.
- O2 + L-Phenylalanine + Tetrahydrobiopterin => L-Tyrosine + 4a-Hydroxytetrahydrobiopterin in the cytosol. L-Phenylalanine,Tetrahydrobiopterin:Oxygen Oxidoreductase(4-Hydroxylating) (EC 1.14.16.1), encoded by nok:FAY22_14800.
- 4a-Hydroxytetrahydrobiopterin <=> Dihydrobiopterin + H2O in the cytosol. 4a-hydroxytetrahydrobiopterin hydro-lyase (EC 4.2.1.96), encoded by nok:FAY22_11235.
- Aldoxime <=> H2O + R-CN in the cytosol. Acetaldehyde oxime hydro-lyase (EC 4.99.1.5), encoded by noh:G5V57_16060.
- S-Adenosyl-L-methionine + 2 S + Protein N6-(octanoyl)lysine <=> Protein N6-(lipoyl)lysine + L-Methionine + H+ + 5'-Deoxyadenosine in the cytosol. Protein N6 Octanoyl Lysine Sulfur Sulfurtransferase, encoded by jaj:EKL02_02975.
- beta-Carotene => Isorenieratene + 8 H+ in the cytosol. rxn07391, encoded by paa:Paes_1698.
- Plastoquinol-9 + 2 Oxidized plastocyanin <=> Plastoquinone A + 2 Reduced plastocyanin + 2 H+ in the cytosol. Plastoquinol:oxidized-plastocyanin oxidoreductase (EC 1.10.9.1), encoded by gem:GM21_2851.
- Plastoquinol-1 + 2 Oxidized plastocyanin <=> Plastoquinone-1 + 2 H+ + 2 Reduced plastocyanin in the cytosol. Plastoquinol:oxidized-plastocyanin oxidoreductase (EC 1.10.9.1), encoded by gem:GM21_2851.
- NADP + 6-O-phosphonato-alpha-D-glucopyranose <=> NADPH + H+ + 6-phospho-D-glucono-1-5-lactone in the cytosol. Glucose 6-Phosphate Dehydrogenase (G6P-A) (EC 1.1.1.49), encoded by nok:FAY22_04550.
- dATP + 0.5 dCTP + TTP + 0.5 dGTP + 4 ATP + H2O => DNA replication + 4 ADP + 4 Phosphate + PPi in the cytosol. DNA replication, no gene assigned.
- 1,2-Diacyl-sn-glycerol dihexadecanoyl + UDP-glucose <=> UDP + Monoglucosyl-1,2 dipalmitoylglycerol in the cytosol. palmitoyl-UDP-glucosyltransferase (monoglucosyl), no gene assigned.
- Monoglucosyl-1,2 dipalmitoylglycerol + UDP-glucose <=> Diglucosyl-1,2 dipalmitoylglycerol + UDP in the cytosol. palmitoyl-UDP-glucosyltransferase (diglucosyl), no gene assigned.
- 1,2-Diacyl-sn-glycerol ditetradecanoyl + UDP-glucose <=> Monoglucosyl-1,2 dimyristoylglycerol + UDP in the cytosol. myristoyl-UDP-glucosyltransferase (monoglucosyl), no gene assigned.
- UDP-glucose + Monoglucosyl-1,2 dimyristoylglycerol <=> UDP + Diglucosyl-1,2 dimyristoylglycerol in the cytosol. myristoyl-UDP-glucosyltransferase (diglucosyl), no gene assigned.
- 2 K+ [extracellular] + H2O [extracellular] + ATP [cytosol] + 3 Na+ [extracellular] <=> 2 K+ [cytosol] + ADP [cytosol] + Phosphate [cytosol] + H+ [cytosol] + 3 Na+ [cytosol]. Sodium Pump (EC 3.6.3.9, 7.2.2.l), no gene assigned.
- 0.5 CTP + 0.5 UTP + 2 ATP + 0.5 GTP + H2O => RNA transcription + 2 ADP + 2 Phosphate + PPi in the cytosol. RNA transcription, no gene assigned.
- ATP + 1,2-Diacyl-sn-glycerol dihexadecanoyl <=> ADP + 1,2-dihexadecanoyl-sn-glycerol 3-phosphate in the cytosol. diacylglycerol kinase (n-C16:0) (EC 2.7.1.107), no gene assigned.
- CTP + 1,2-dihexadecanoyl-sn-glycerol 3-phosphate <=> CDP-1,2-dihexadecanoylglycerol + PPi + H+ in the cytosol. CDP-diacylglycerol synthetase (n-C16:0) (EC 2.7.7.41), no gene assigned.
- 3 H2O + 3 NADPH + Selenide <=> 3 NADP + 10 H+ + Selenite in the cytosol. Hydrogen selenide:NADP+ oxidoreductase (EC 1.8.1.2), no gene assigned.